One subsystem of EMBL GEMs Providencia alcalifaciens Dmel2, a genome-scale metabolic model of Providencia alcalifaciens Dmel2: 8 reactions and 9 genes.
The model file names no subsystems; reactions are grouped by the subsystem or pathway that their identifiers have in BiGG, VMH, KEGG or MetaCyc, so a group may be only a fragment of its pathway.

- Flavin adenine dinucleotide reduced + O2 + 4-Hydroxyphenylacetate -> Flavin adenine dinucleotide oxidized + H2O + 3-4-Dihydroxyphenylacetate in the cytosol. 4 hydroxyphenylacetate 3 monooxygenase FADH2 (EC 1.14.14.9), encoded by thiD [WP_006658924_1] or hpaB [WP_006662722_1].
- O2 + 3-4-Dihydroxyphenylacetate -> H+ + 2-Hydroxy-5-carboxymethylmuconate-Semialdehyde in the cytosol. 3 4 dihydroxyphenylacetate 2 3 dioxygenase (EC 1.13.11.15), encoded by hpaD [WP_006662718_1].
- H2O + Nicotinamide adenine dinucleotide + 2-Hydroxy-5-carboxymethylmuconate-Semialdehyde -> 2 H+ + Nicotinamide adenine dinucleotide - reduced + 5-Carboxymethyl-2-hydroxymuconate in the cytosol. 4 carboxy 2 hydroxymuconate 6 semialdehyde dehydrogenase (EC 1.2.1.60), encoded by hpaE [WP_006657319_1].
- 5-Carboxymethyl-2-hydroxymuconate -> 5-Carboxy-2-oxohept-3-enedioate in the cytosol. 5 carboxymethyl 2 hydroxymuconate delta isomerase (EC 5.3.3.10), encoded by CO695_RS00760 [WP_006657317_1].
- H+ + 5-Carboxy-2-oxohept-3-enedioate -> CO2 + 2-Hydroxyhepta-2-4-dienedioate in the cytosol. 5 carboxy 2 oxohept 3 enedioate decarboxylation, encoded by CO695_RS00740 [WP_006657321_1].
- H2O + 2-Hydroxyhepta-2-4-dienedioate -> 4-Hydroxy-2-ketopimelate in the cytosol. 2hh24dd hydratase, encoded by WP_006662720.1.
- 4-Hydroxy-2-ketopimelate -> Pyruvate + Succinic semialdehyde in the cytosol. 4h2kpi Lyase (EC 4.1.2.52), encoded by hpaI [WP_006662721_1].
- H+ + Nicotinamide adenine dinucleotide - reduced + O2 + 4-Hydroxyphenylacetate -> H2O + Nicotinamide adenine dinucleotide + 3-4-Dihydroxyphenylacetate in the cytosol. 4 hydroxyphenylacetate 3 monooxygenase nadh (EC 1.14.14.9), encoded by hpaC [WP_006657309_1] or thiD [WP_006658924_1] or hpaB [WP_006662722_1] or (hpaC [WP_006657309_1] and hpaB [WP_006662722_1]).

Subsystem: 4 hydroxyphenylacetate catabolism